Path2Models BMID000000141915: Polyketide sugar unit biosynthesis
Organism: Lactobacillus plantarum (strain JDM1)
4 reactions and 8 genes.
The model assigns no subsystems; reactions are grouped by the KEGG pathway of their KEGG reaction, so a group may be only a fragment of its pathway. Arrows are two-way because the pipeline did not curate directions.

1. dTDP-6-deoxy-L-talose:NADP+ 4-oxidoreductase (MNXR19172_i), EC 1.1.1.133, 1.1.1.134
   H(+) + dTDP-4-dehydro-6-deoxy-L-mannose(2-) + NADPH ⇌ NADP(+) + dTDP-6-deoxy-beta-L-mannose  (intracellular)
   Genes: JDM1_1035 or MetaCyc_GHFY_1056_MONOMER

2. dTDP-4-dehydro-6-deoxy-D-glucose 3,5-epimerase (MNXR20325_i), EC 5.1.3.13
   dTDP-4-dehydro-6-deoxy-L-mannose(2-) ⇌ dTDP-4-dehydro-6-deoxy-alpha-D-glucose  (intracellular)
   Genes: JDM1_1033 or MetaCyc_GHFY_1054_MONOMER

3. dTDPglucose 4,6-hydro-lyase (MNXR5009_i), EC 4.2.1.46
   H2O + dTDP-4-dehydro-6-deoxy-alpha-D-glucose ⇌ dTDP-alpha-D-glucose  (intracellular)
   Genes: JDM1_1034 or MetaCyc_GHFY_1055_MONOMER

4. dTTP:alpha-D-glucose-1-phosphate thymidylyltransferase (MNXR31449_i), EC 2.7.7.24, 2.7.7.33
   H(+) + diphosphate(3-) + dTDP-alpha-D-glucose ⇌ H(+) + dTTP(3-) + alpha-D-glucose 1-phosphate(2-)  (intracellular)
   Genes: JDM1_1032 or MetaCyc_GHFY_1053_MONOMER

Genes: JDM1_1035, MetaCyc_GHFY_1056_MONOMER, JDM1_1033, MetaCyc_GHFY_1054_MONOMER, JDM1_1034, MetaCyc_GHFY_1055_MONOMER, JDM1_1032, MetaCyc_GHFY_1053_MONOMER